Pyruvate metabolism in an organism or community that the file does not name
Subsystem of bin35.fa_assembly.RAST.mdl (vicru93/Community-scale-metabolic-modelling-in-AD), a genome-scale metabolic model of an organism or community that the file does not name. It holds 4 reactions and 8 genes.
The model file names no subsystems; reactions are grouped by the subsystem or pathway that their identifiers have in BiGG, VMH, KEGG or MetaCyc, so a group may be only a fragment of its pathway.

1. Pyruvate:oxygen 2-oxidoreductase (phosphorylating) (rxn00152_c0), EC 1.2.3.3
   O2 + Phosphate + Pyruvate + H+ → CO2 + H2O2 + Acetylphosphate  (cytosol)
   Genes: bin35.fa_assembly.RAST.CDS.1212_mRNA and bin35.fa_assembly.RAST.CDS.1212
   Rhea 20851, 20849; KEGG R00207; MetaNetX MNXR106431

2. ATP:pyruvate,phosphate phosphotransferase (rxn00151_c0), EC 2.7.9.1
   ATP + Phosphate + Pyruvate → PPi + AMP + Phosphoenolpyruvate + 2 H+  (cytosol)
   Genes: bin35.fa_assembly.RAST.CDS.918_mRNA and bin35.fa_assembly.RAST.CDS.918
   Rhea 10759; KEGG R00206; MetaNetX MNXR103107

3. Dihydrolipoamide:NAD+ oxidoreductase (rxn01241_c0), EC 1.8.1.4
   NAD + Dihydrolipoamide ⇌ NADH + H+ + Lipoamide  (cytosol)
   Genes: bin35.fa_assembly.RAST.CDS.290_mRNA and bin35.fa_assembly.RAST.CDS.290
   Rhea 33062; KEGG R01698; MetaNetX MNXR100066

4. (R)-S-Lactoylglutathione hydrolase (rxn01274_c0), EC 3.1.2.6
   H2O + (R)-S-Lactoylglutathione → GSH + H+ + D-Lactate  (cytosol)
   Genes: bin35.fa_assembly.RAST.CDS.1327_mRNA and bin35.fa_assembly.RAST.CDS.1327
   Rhea 25246, 25248; KEGG R01736; MetaNetX MNXR100353